Butanoate metabolism in Cereibacter sphaeroides
Subsystem of Rhodobacter sphaeroides 265 (YiannisVasilas/Project), a genome-scale metabolic model of Cereibacter sphaeroides. It holds 6 reactions and 13 genes.
The model file names no subsystems; reactions are grouped by the subsystem or pathway that their identifiers have in BiGG, VMH, KEGG or MetaCyc, so a group may be only a fragment of its pathway.

- NAD + (R)-Malate → NADH + CO2 + Pyruvate in the cytosol. isocitrate/isopropylmalate dehydrogenase / tartrate dehydrogenase (EC 1.1.1.83), encoded by 116_4 or 120_12 or 127_59 or 120_13 or 150_12 or 127_52. KEGG R00215.
- (R)-3-Hydroxybutanoyl-CoA ⇌ CoA + Poly-beta-hydroxybutyrate in the cytosol. poly-beta-hydroxybutyrate polymerase (EC 2.3.1.-), no gene assigned. KEGG R04254.
- Acetate + Butanoyl-CoA ⇌ Acetyl-CoA + Butanoic acid in the cytosol. Butanoyl-CoA:acetate CoA-transferase (EC 2.8.3.8), encoded by 110_72 or 110_71. KEGG R01179.
- H2O + NAD + Butanal ⇌ NADH + 2 H + Butanoic acid in the cytosol. butanal:NAD+ oxidoreductase (CoA-acylating) (EC 1.2.1.10), encoded by 133_39 or 144_4 or 12_8 or 12_17. KEGG R01172.
- NAD + (R)-2-Hydroxyglutarate ⇌ NADH + 2-Oxoglutarate + H in the cytosol. 2-hydroxyglutarate dehydrogenase (EC 1.1.99.2), encoded by 87_15. KEGG R03534.
- NADPH + H + Succinyl-CoA → NADP + CoA + Succinatesemialdehyde in the cytosol. succinate-semialdehyde dehydrogenase (acylating) (EC 1.2.1.76), encoded by 12_8. KEGG R09280.